# Tyrosine metabolism - Clostridioides difficile CD196
KEGG pathway cdc00350
Organism: Clostridioides difficile CD196 (Prokaryotes > Bacteria > Clostridia > Clostridioides)
Projected from a reference pathway through KEGG orthologs, so not all of it need apply to this organism.
Class: Metabolism > Amino acid metabolism

## Reactions
* L-Tyrosine <=> 3-(4-Hydroxyphenyl)pyruvate. L-Tyrosine + 2-Oxoglutarate <=> 3-(4-Hydroxyphenyl)pyruvate + L-Glutamate (R00734, EC 2.6.1.1, 2.6.1.9). Catalysed by aspartate aminotransferase: aspC (CD196_0117), CD196_1202; histidinol-phosphate aminotransferase: hisC (CD196_1421), CD196_2064; aspartate aminotransferase: CD196_2672.
* 3,4-Dihydroxyphenylethyleneglycol <=> 3,4-Dihydroxymandelaldehyde. 3,4-Dihydroxyphenylethyleneglycol + NAD+ <=> 3,4-Dihydroxymandelaldehyde + NADH + H+ (R04880, EC 1.1.1.1). Catalysed by acetaldehyde dehydrogenase / alcohol dehydrogenase: adhE (CD196_0353), adhE (CD196_2753).

## Compounds on the reference map, across all species
Pyruvate; Succinate; L-Tyrosine; Fumarate; Phenol; Acetoacetate; Succinate semialdehyde; 3,4-Dihydroxy-L-phenylalanine; Tyramine; Hydroquinone; Homogentisate; L-Noradrenaline; 2,5-Dihydroxybenzoate; 4-Hydroxyphenylacetate; L-Adrenaline; 4-Coumarate; Dopaquinone; 4-Maleylacetoacetate; 3,5-Diiodo-L-tyrosine; 4-Fumarylacetoacetate; 3,4-Dihydroxyphenylacetate; 3-(4-Hydroxyphenyl)pyruvate; Maleic acid; L-Dopachrome; Thyroxine; Rosmarinate; Maleylpyruvate; N-Methyltyramine; Triiodothyronine; 3-Fumarylpyruvate; 3-Iodo-L-tyrosine; 2-Oxohept-3-enedioate; 4-Chlorophenylacetate; Dopamine; 4-Hydroxyphenylacetaldehyde; (R)-3-(4-Hydroxyphenyl)lactate; 3,4-Dihydroxyphenylacetaldehyde; 3-(3,4-Dihydroxyphenyl)pyruvate; 5-Carboxy-2-oxohept-3-enedioate; 5,6-Dihydroxyindole-2-carboxylate; 5-Carboxymethyl-2-hydroxymuconate; 3-Amino-3-(4-hydroxyphenyl)propanoate; 2-Hydroxy-5-carboxymethylmuconate semialdehyde; 4-(L-Alanin-3-yl)-2-hydroxy-cis,cis-muconate 6-semialdehyde; 5-(L-Alanin-3-yl)-2-hydroxy-cis,cis-muconate 6-semialdehyde; 4-Hydroxyphenylacetyl-CoA; 2-Hydroxy-3-(4-hydroxyphenyl)propenoate; 3,4-Dihydroxyphenylethyleneglycol; 3,4-Dihydroxymandelaldehyde; 5,6-Dihydroxyindole; Indole-5,6-quinone; 3,4-Dihydroxymandelate; 3-Methoxy-4-hydroxyphenylacetaldehyde; Homovanillate; 3-Methoxy-4-hydroxyphenylglycolaldehyde; 3-Methoxy-4-hydroxymandelate; Gentisate aldehyde; 3-Methoxytyramine; L-Metanephrine; L-Normetanephrine; 3-Hydroxyphenylacetate; 3-Methoxy-4-hydroxyphenylethyleneglycol; 4-Hydroxyphenylacetylglutamic acid; p-Hydroxyphenylacetylglycine; 2-Hydroxyhepta-2,4-dienedioate; 2-Carboxy-2,3-dihydro-5,6-dihydroxyindole; 4-Hydroxyphenylethanol; Salidroside; Stizolobate; Stizolobinate; Hordenine; 2,4-Dihydroxyhept-2-enedioate; 3,4-Dihydroxyphenylpropanoate; Cysteinyldopa; Phaeomelanin; Eumelanin; 5,6-Indolequinone-2-carboxylic acid; (R)-3-(3,4-Dihydroxyphenyl)lactate; Atromentin

## Related pathways
* Citrate cycle (TCA cycle); Phenylalanine metabolism; Phenylalanine, tyrosine and tryptophan biosynthesis; Pyruvate metabolism; Butanoate metabolism
